Pathway: Phenazine biosynthesis - Variovorax sp. PAMC26660
KEGG pathway vaz00405
Organism: Variovorax sp. PAMC26660 (Prokaryotes > Bacteria > Betaproteobacteria > Variovorax)
Projected from a reference pathway through KEGG orthologs, so not all of it need apply to this organism.
Only part of this genome's gene assignments is listed here.
Class: Metabolism > Biosynthesis of other secondary metabolites

Reactions
- Chorismate => Anthranilate. Chorismate + L-Glutamine <=> Anthranilate + Pyruvate + L-Glutamate (R00986, EC 4.1.3.27). Catalysed by anthranilate synthase component I: H7F35_15370; anthranilate synthase component II: H7F35_15380.
